1-Acyl-sn-glycero-3-phosphoglycerol (N-C16:0) metabolism (SMP0696714)

Organism: Campylobacter showae CSUNSWCD
Category: Metabolite Pathway / Metabolic
Propagated by homology from SMP0653502

Summary:
The metabolism of 1-Acyl-sn-glycero-3-phosphoethanolamine compounds represents a tightly coordinated sequence of biosynthetic and degradative processes that connect lipid metabolism with central carbon pathways such as glycolysis. The pathway typically begins with the formation of glycerol 3-phosphate, generated through the NADPH-dependent reduction of dihydroxyacetone phosphate (DHAP) by glycerol-3-phosphate dehydrogenase, linking the lipid pathway to glycolytic intermediates. This glycerol 3-phosphate then serves as a foundational scaffold for phospholipid biosynthesis. In the first acylation step, glycerol-3-phosphate acyltransferase transfers an acyl group from a corresponding acyl-CoA (such as lauroyl-, myristoyl-, or palmitoyl-CoA) to the sn-1 position, producing a lysophosphatidic acid (LysoPA) species. A second acyl chain, typically unsaturated, is added at the sn-2 position by 1-acylglycerol-3-phosphate O-acyltransferase, forming a fully acylated phosphatidic acid (PA). This PA is then activated by CDP-diglyceride synthetase using cytidine triphosphate (CTP) to yield CDP-diacylglycerol (CDP-DG), a key intermediate in the biosynthesis of phospholipids. Through the action of phosphatidylserine synthase, L-serine is incorporated to form phosphatidylserine (PS), which is subsequently decarboxylated by phosphatidylserine decarboxylase to produce phosphatidylethanolamine (PE). This PE can then undergo N-acylation of its ethanolamine headgroup, catalyzed by phospholipase A1, which transfers an additional acyl group (often saturated) from an acyl-CoA to form 1-Acyl-sn-glycero-3-phosphoethanolamine (N-acyl-PE). At this point, the N-acyl-PE molecule may function as a membrane-associated signaling or structural lipid. However, it can also be routed back into central metabolism. Glycerophosphoryl diester phosphodiesterase hydrolyzes the compound to yield 1-acyl-sn-glycerol 3-phosphate, ethanolamine, and a proton. The liberated ethanolamine is further catabolized by ethanolamine ammonia-lyase, which converts it into acetaldehyde and ammonia. Acetaldehyde is then oxidized by acetaldehyde dehydrogenase in the presence of NAD⁺ and Coenzyme A to form acetyl-CoA, a core metabolic intermediate that feeds directly into the TCA cycle or glycolysis via the acetyl-CoA.